EMBL GEMs Oxalobacter formigenes HOxBLS: Transport
Organism: Oxalobacter formigenes HOxBLS
30 reactions and 19 genes.
The model file names no subsystems; reactions are grouped by the subsystem or pathway that their identifiers have in BiGG, VMH, KEGG or MetaCyc, so a group may be only a fragment of its pathway.

1. Agmatine/putrescine antiporter (periplasm)
   Putrescine [cytosol] + Agmatine [periplasm] <-> Agmatine [cytosol] + Putrescine [periplasm]
   Genes: WP_005876621.1

2. Calcium efflux  via ABC system, EC 3.6.3, 3.6.3.8
   ATP [cytosol] + Calcium [cytosol] + H2O [cytosol] -> ADP [cytosol] + H+ [cytosol] + Phosphate [cytosol] + Calcium [extracellular space]
   Genes: WP_040720070.1

3. Oligo-cellulose (6) transport via ABC system
   ATP [cytosol] + H2O [cytosol] + Cellulose (n=6 repeating units) [extracellular space] -> ADP [cytosol] + H+ [cytosol] + Phosphate [cytosol] + Cellulose (n=6 repeating units) [cytosol]

4. Cobalt (Co+2) transport via diffusion (extracellular to cytoplasm)
   Co2+ [cytosol] <-> Co2+ [extracellular space]

5. Copper export via ATPase, EC 3.6.3.4
   ATP [cytosol] + Cu2+ [cytosol] + H2O [cytosol] -> ADP [cytosol] + H+ [cytosol] + Phosphate [cytosol] + Cu2+ [extracellular space]
   Genes: WP_005876328.1 or WP_005877327.1

6. L cystine transport via ABC system
   ATP [cytosol] + H2O [cytosol] + L-Cystathionine [extracellular space] -> ADP [cytosol] + L-Cystathionine [cytosol] + H+ [cytosol] + Phosphate [cytosol]

7. Iron (II) transport via ABC system
   ATP [cytosol] + H2O [cytosol] + Fe2+ [extracellular space] -> ADP [cytosol] + Fe2+ [cytosol] + H+ [cytosol] + Phosphate [cytosol]
   Genes: WP_005878870.1

8. Folate transport via proton simport
   H+ [extracellular space] + Folate [extracellular space] <-> H+ [cytosol] + Folate [cytosol]

9. D-fructose transport via PEP:Pyr PTS
   Phosphoenolpyruvate [cytosol] + D-Fructose [extracellular space] -> D-Fructose 1-phosphate [cytosol] + Pyruvate [cytosol]
   Genes: WP_005878727.1 or (WP_005878240.1 and WP_005878242.1 and WP_005878727.1)

10. D-glucuronate transport via proton symport, reversible
   D-Glucuronate [extracellular space] + H+ [extracellular space] <-> D-Glucuronate [cytosol] + H+ [cytosol]

11. L glutamate transport via proton symport  reversible
   L-Glutamate [extracellular space] + H+ [extracellular space] <-> L-Glutamate [cytosol] + H+ [cytosol]
   Genes: WP_005875560.1

12. Glycerol-3-phosphate : phosphate antiporter
   Phosphate [cytosol] + Glycerol 3-phosphate [extracellular space] -> Glycerol 3-phosphate [cytosol] + Phosphate [extracellular space]

13. Hexadecanoate transport via proton symport
   H+ [periplasm] + Hexadecanoate (n-C16:0) [periplasm] -> H+ [cytosol] + Hexadecanoate (n-C16:0) [cytosol]
   Genes: WP_005876677.1

14. Ydroxyphenylacetate transport in via proton symporter
   H+ [extracellular space] + 4-Hydroxyphenylacetate [extracellular space] <-> H+ [cytosol] + 4-Hydroxyphenylacetate [cytosol]

15. Inositol transport in via proton symport
   H+ [extracellular space] + Myo-Inositol [extracellular space] <-> H+ [cytosol] + Myo-Inositol [cytosol]

16. Potassium ABC transporter, EC 3.6.3.12
   ATP [cytosol] + H2O [cytosol] + Potassium [extracellular space] -> ADP [cytosol] + H+ [cytosol] + Potassium [cytosol] + Phosphate [cytosol]
   Genes: WP_005878599.1 and WP_005878600.1 and WP_005878602.1

17. L lysine transport out via proton antiport reversible
   L-Lysine [cytosol] + H+ [extracellular space] -> H+ [cytosol] + L-Lysine [extracellular space]
   Genes: WP_005878924.1

18. Malate HNa lactate antiporter
   L-Lactate [cytosol] + Sodium [cytosol] + 2 H+ [extracellular space] + L-Malate [extracellular space] -> 2 H+ [cytosol] + L-Malate [cytosol] + L-Lactate [extracellular space] + Sodium [extracellular space]

19. Maltose transport via ABC system, EC 3.6.3.19
   ATP [cytosol] + H2O [cytosol] + Maltose [extracellular space] -> ADP [cytosol] + H+ [cytosol] + Maltose [cytosol] + Phosphate [cytosol]

20. MAN1P transport inout via proton symport
   H+ [extracellular space] + D-Mannose 1-phosphate [extracellular space] <-> H+ [cytosol] + D-Mannose 1-phosphate [cytosol]

21. Molybdate transport via ABC system, EC 3.6.3.29
   ATP [cytosol] + H2O [cytosol] + Molybdate [extracellular space] -> ADP [cytosol] + H+ [cytosol] + Molybdate [cytosol] + Phosphate [cytosol]

22. O-antigen unit (O5) translocase
   H+ [periplasm] + Undecaprenyl diphosphate galactose-rhamnose-mannose-abequose-acetyl [cytosol] -> H+ [cytosol] + Undecaprenyl diphosphate galactose-rhamnose-mannose-abequose-acetyl [periplasm]

23. O-antigen unit (O5) translocase
   Undecaprenyl diphosphate galactose-rhamnose-mannose-abequose-acetyl [periplasm] -> Undecaprenyl diphosphate galactose-rhamnose-mannose-abequose-acetyl [extracellular space]

24. Octadecanoate transport via proton symport
   H+ [periplasm] + Octadecanoate (n-C18:0) [periplasm] -> H+ [cytosol] + Octadecanoate (n-C18:0) [cytosol]

25. Octadecenoate transport via proton symport
   H+ [periplasm] + Octadecenoate (n-C18:1) [periplasm] -> H+ [cytosol] + Octadecenoate (n-C18:1) [cytosol]

26. Phosphate transport via ABC system, EC 3.6.3.27
   ATP [cytosol] + H2O [cytosol] + Phosphate [extracellular space] -> ADP [cytosol] + H+ [cytosol] + 2 Phosphate [cytosol]
   Genes: WP_005877416.1 and WP_020994892.1 and WP_020994893.1 and WP_040720960.1

27. Sulfur diffusion
   Sulfur [extracellular space] <-> Sulfur [cytosol]
   Genes: none (spontaneous)

28. Sulfate transport via ABC system, EC 3.6.3.25
   ATP [cytosol] + H2O [cytosol] + Sulfate [extracellular space] -> ADP [cytosol] + H+ [cytosol] + Phosphate [cytosol] + Sulfate [cytosol]
   Genes: WP_005877766.1

29. Taurine transport via ABC system, EC 3.6.3.36
   ATP [cytosol] + H2O [cytosol] + Taurine [extracellular space] -> ADP [cytosol] + H+ [cytosol] + Phosphate [cytosol] + Taurine [cytosol]

30. Thiosulfate transport via ABC system, EC 3.6.3.25
   ATP [cytosol] + H2O [cytosol] + Thiosulfate [extracellular space] -> ADP [cytosol] + H+ [cytosol] + Phosphate [cytosol] + Thiosulfate [cytosol]
   Genes: WP_005877766.1